A KEGG organism pathway
Organism: Pseudomonas aeruginosa UCBPP-PA14 (Prokaryotes > Bacteria > other Gammaproteobacteria > Pseudomonas)
Derived from the reference map by orthology, which does not show that the pathway is active here.

[Reaction sequence 1]
1. Pyruvate => (S)-2-Acetolactate. (S)-2-Acetolactate + CO2 <=> 2 Pyruvate (R00226, EC 2.2.1.6). Catalysed by acetolactate synthase I/II/III large subunit: ilvI (PA14_62160), ilvG (PA14_38200), PA14_09820, ilvG (PA14_46120); acetolactate synthase I/III small subunit: ilvH (PA14_62150).
2. (S)-2-Acetolactate <=> 3-Hydroxy-3-methyl-2-oxobutanoic acid (R05071, EC 1.1.1.86). Catalysed by ketol-acid reductoisomerase: ilvC (PA14_62130).
3. 3-Hydroxy-3-methyl-2-oxobutanoic acid <=> (R)-2,3-Dihydroxy-3-methylbutanoate. (R)-2,3-Dihydroxy-3-methylbutanoate + NADP+ <=> 3-Hydroxy-3-methyl-2-oxobutanoic acid + NADPH + H+ (R04440, EC 1.1.1.86). Catalysed by ketol-acid reductoisomerase: ilvC.
  Alternative to steps 2-3: (S)-2-Acetolactate => (R)-2,3-Dihydroxy-3-methylbutanoate. (R)-2,3-Dihydroxy-3-methylbutanoate + NADP+ <=> (S)-2-Acetolactate + NADPH + H+ (R04439, EC 1.1.1.86). Catalysed by ketol-acid reductoisomerase: ilvC.
4. (R)-2,3-Dihydroxy-3-methylbutanoate => 3-Methyl-2-oxobutanoic acid. (R)-2,3-Dihydroxy-3-methylbutanoate <=> 3-Methyl-2-oxobutanoic acid + H2O (R04441, EC 4.2.1.9). Catalysed by dihydroxy-acid dehydratase: ilvD (PA14_04630).
5. 3-Methyl-2-oxobutanoic acid => L-Valine. L-Valine + 2-Oxoglutarate <=> 3-Methyl-2-oxobutanoic acid + L-Glutamate (R01214, EC 2.6.1.42). Catalysed by branched-chain amino acid aminotransferase: ilvE (PA14_66260).
6. New starting compound: 2-Oxobutanoate => (S)-2-Aceto-2-hydroxybutanoate. Pyruvate + 2-Oxobutanoate <=> (S)-2-Aceto-2-hydroxybutanoate + CO2 (R08648, EC 2.2.1.6). Catalysed by acetolactate synthase I/II/III large subunit: ilvI, ilvG, PA14_09820; acetolactate synthase I/III small subunit: ilvH.
7. (S)-2-Aceto-2-hydroxybutanoate <=> (R)-3-Hydroxy-3-methyl-2-oxopentanoate (R05069, EC 1.1.1.86). Catalysed by ketol-acid reductoisomerase: ilvC.
8. (R)-3-Hydroxy-3-methyl-2-oxopentanoate <=> (R)-2,3-Dihydroxy-3-methylpentanoate. (R)-2,3-Dihydroxy-3-methylpentanoate + NADP+ <=> (R)-3-Hydroxy-3-methyl-2-oxopentanoate + NADPH + H+ (R05068, EC 1.1.1.86). Catalysed by ketol-acid reductoisomerase: ilvC.
9. (R)-2,3-Dihydroxy-3-methylpentanoate => (S)-3-Methyl-2-oxopentanoic acid. (R)-2,3-Dihydroxy-3-methylpentanoate <=> (S)-3-Methyl-2-oxopentanoic acid + H2O (R05070, EC 4.2.1.9). Catalysed by dihydroxy-acid dehydratase: ilvD.
10. (S)-3-Methyl-2-oxopentanoic acid => L-Isoleucine. L-Isoleucine + 2-Oxoglutarate <=> (S)-3-Methyl-2-oxopentanoic acid + L-Glutamate (R02199, EC 2.6.1.42). Catalysed by branched-chain amino acid aminotransferase: ilvE.

[Reaction sequence 2]
1. 3-Methyl-2-oxobutanoic acid + Acetyl-CoA => alpha-Isopropylmalate. alpha-Isopropylmalate + CoA <=> Acetyl-CoA + 3-Methyl-2-oxobutanoic acid + H2O (R01213, EC 2.3.3.13). Catalysed by 2-isopropylmalate synthase: leuA (PA14_15030).
2. alpha-Isopropylmalate <=> (2R,3S)-3-Isopropylmalate. alpha-Isopropylmalate <=> 2-Isopropylmaleate + H2O (R03968, EC 4.2.1.33). Catalysed by 3-isopropylmalate/(R)-2-methylmalate dehydratase large subunit: leuC (PA14_23750); 3-isopropylmalate/(R)-2-methylmalate dehydratase small subunit: leuD (PA14_23760). Then: (2R,3S)-3-Isopropylmalate <=> 2-Isopropylmaleate + H2O (R04001, EC 4.2.1.33). Catalysed by 3-isopropylmalate/(R)-2-methylmalate dehydratase large subunit: leuC; 3-isopropylmalate/(R)-2-methylmalate dehydratase small subunit: leuD.
3. (2R,3S)-3-Isopropylmalate => 4-Methyl-2-oxopentanoate. (2R,3S)-3-Isopropylmalate + NAD+ <=> (2S)-2-Isopropyl-3-oxosuccinate + NADH + H+ (R04426, EC 1.1.1.85). Catalysed by 3-isopropylmalate dehydrogenase: leuB (PA14_23790). Then: 4-Methyl-2-oxopentanoate + CO2 <=> (2S)-2-Isopropyl-3-oxosuccinate (R01652). Non-enzymatic.

[Reaction sequence 3 (genes listed for only part of it)]
1. Pyruvate => (R)-2-Methylmalate. Reaction R07399. No gene is listed for this step.
2. (R)-2-Methylmalate => 2-Methylmaleate. (R)-2-Methylmalate <=> 2-Methylmaleate + H2O (R03896, EC 4.2.1.35). Catalysed by 3-isopropylmalate/(R)-2-methylmalate dehydratase large subunit: leuC; 3-isopropylmalate/(R)-2-methylmalate dehydratase small subunit: leuD.
3. 2-Methylmaleate => D-erythro-3-Methylmalate. 2-Methylmaleate + H2O <=> D-erythro-3-Methylmalate (R03898, EC 4.2.1.35). Catalysed by 3-isopropylmalate/(R)-2-methylmalate dehydratase large subunit: leuC; 3-isopropylmalate/(R)-2-methylmalate dehydratase small subunit: leuD.
4. D-erythro-3-Methylmalate => 2-Oxobutanoate. 2-Oxobutanoate + CO2 + NADH + H+ <=> D-erythro-3-Methylmalate + NAD+ (R00994, EC 1.1.1.85). Catalysed by 3-isopropylmalate dehydrogenase: leuB.

[Further reactions]
  L-Threonine => 2-Oxobutanoate. L-Threonine <=> 2-Oxobutanoate + Ammonia (R00996, EC 4.3.1.19). Catalysed by threonine dehydratase: ilvA2 (PA14_47100), ilvA1 (PA14_04320), PA14_53260.
  3-Methyl-2-oxobutanoic acid <=> L-Valine. L-Valine + Pyruvate <=> 3-Methyl-2-oxobutanoic acid + L-Alanine (R01215, EC 2.6.1.66). Catalysed by alanine-synthesizing transaminase: yfbQ (PA14_27500).
  3-Methyl-2-oxobutanoic acid => L-Valine. L-Valine + H2O + NAD+ <=> 3-Methyl-2-oxobutanoic acid + Ammonia + NADH + H+ (R01434, EC 1.4.1.9). Catalysed by leucine dehydrogenase: ldh (PA14_19870).
  (S)-3-Methyl-2-oxopentanoic acid => L-Isoleucine. L-Isoleucine + NAD+ + H2O <=> (S)-3-Methyl-2-oxopentanoic acid + Ammonia + NADH + H+ (R02196, EC 1.4.1.9). Catalysed by leucine dehydrogenase: ldh.
  L-Leucine <=> 4-Methyl-2-oxopentanoate. L-Leucine + H2O + NAD+ <=> 4-Methyl-2-oxopentanoate + Ammonia + NADH + H+ (R01088, EC 1.4.1.9). Catalysed by leucine dehydrogenase: ldh.
  L-Leucine <=> 4-Methyl-2-oxopentanoate. L-Leucine + 2-Oxoglutarate <=> 4-Methyl-2-oxopentanoate + L-Glutamate (R01090, EC 2.6.1.42). Catalysed by branched-chain amino acid aminotransferase: ilvE.

Name of this pathway: Valine, leucine and isoleucine biosynthesis - Pseudomonas aeruginosa UCBPP-PA14
KEGG pathway pau00290
Class: Metabolism > Amino acid metabolism

[Modules complete in this genome]
  Valine/isoleucine biosynthesis, pyruvate => valine / 2-oxobutanoate => isoleucine (M00019)
  Isoleucine biosynthesis, threonine => 2-oxobutanoate => isoleucine (M00570)
  Leucine biosynthesis, 2-oxoisovalerate => 2-oxoisocaproate (M00432)
